2016_01_18_meoh_models (marichards/methanococcus): Ubiquionine Biosynthesis
Organism: an organism or community that the file does not name
3 reactions and 2 genes.

1. chorismate pyruvate-lyase (4-hydroxybenzoate-forming) (rxn00966[c0]), EC 4.1.3.40
   Chorismate => Pyruvate + 4-Hydroxybenzoate  (cytosol)
   Genes: mmp0543

2. ATP:riboflavin 5'-phosphotransferase (rxn00392[c0]), EC 2.7.1.26
   Riboflavin + ATP => ADP + FMN  (cytosol)

3. rxn03397[c0], EC 2.1.1.-
   S-Adenosyl-L-methionine + 2-Octaprenyl-6-methoxy-1,4-benzoquinone => H+ + S-Adenosyl-homocysteine + 2-Octaprenyl-3-methyl-6-methoxy-1,4-benzoquinone  (cytosol)
   Genes: mmp0497

Genes: mmp0543, mmp0497